Miscellaneous in an organism or community that the file does not name
Subsystem of Recon (CompBtBs/COBRAxy), a genome-scale metabolic model of an organism or community that the file does not name. It holds 152 reactions and 126 genes.

1. R Group Phosphotase 1 (R_group_phosphotase_1), EC 3.1.6.8
   ATP + CoA + R Total -> AMP + Diphosphate + R Total Coenzyme A  (cytosol)

2. R Group Phosphotase 2 (R_group_phosphotase_2)
   ATP + CoA + R Total -> AMP + Diphosphate + R Total Coenzyme A  (cytosol)

3. R Group Phosphotase 3 (R_group_phosphotase_3)
   ATP + CoA + R Total -> AMP + Diphosphate + R Total Coenzyme A  (cytosol)

4. Catalase A, Peroxisomal (CATp), EC 1.11.1.6
   2 Hydrogen Peroxide -> Oxygen + 2 H2O  (peroxisome)
   Genes: G_847__46__1
   Evidence: PMID 18634816, 18634817

5. Decaprenyl Synthase (DPPS), EC 2.5.1.91
   7 Isopentenyl Diphosphate + Farnesyl Diphosphate -> 7 Diphosphate + All Trans Decaprenyl Diphosphate  (cytosol)
   Evidence: PMID 10586494, 16262699
   Note: by analogy to other dimethyl transferase rxns. See PMID: 10586494, human interemidate (from C15 ->C50) not explicitly determined yet, however it is known to occur since this pathway is essential in Q10 synthesis. For human metabolism: may be associated w/ GeneID: 23590 TPRT - recheck lit in future IT and NJ

6. Carboxylic Acid Dissociation (H2CO3Dm), EC 4.2.1.1
   H2O + CO2 -> H+ + Bicarbonate  (mitochondrion)
   Genes: G_763__46__1 or G_11238__46__1
   Evidence: PMID 10677517

7. Inorganic Triphosphatase (PPA2), EC 3.6.1.25
   H2O + Triphosphate -> H+ + Orthophosphate + Diphosphate  (cytosol)
   Evidence: PMID 14802382

8. Inorganic Diphosphatase, Endoplasmic Reticulum (PPAer), EC 3.6.1.1
   H2O + Diphosphate -> H+ + 2 Orthophosphate  (endoplasmic reticulum)
   Genes: G_2538__46__1 or G_92579__46__1 or G_57818__46__1

9. Inorganic Diphosphatase, Nuclear (PPAn), EC 3.6.1.1
   H2O + Diphosphate -> H+ + 2 Orthophosphate  (nucleus)

10. Peroxidase (Multiple Substrates) (PRDX), EC 1.11.1.7
   Hydrogen Peroxide + Methanol -> 2 H2O + Formaldehyde  (cytosol)
   Genes: G_8288__46__1 or G_9588__46__1
   Evidence: PMID 10464338
   Note: RS/TV (6/3/05) Peroxidases can act on a variety of substrates which are oxidized, not just methanol.

11. S- (Hydroxymethyl)Glutathione Synthase (r1377), EC 4.4.1.22
   Reduced Glutathione + Formaldehyde <-> Hydroxymethylglutathione  (cytosol)

12. S- (Hydroxymethyl)Glutathione Dehydrogenase (r1378), EC 1.1.1.284
   NAD+ + Hydroxymethylglutathione <-> H+ + NADH + S-Formylglutathionate  (cytosol)
   Genes: G_128__46__1
   Evidence: PMID 18288723

13. Fldact (FldAct), EC 3.2.1.18
   Formaldehyde + 5,6,7,8-Tetrahydrofolate -> H2O + 5,10-Methylenetetrahydrofolate  (cytosol)
   Evidence: PMID 22041191
   Note: taken from adipocyte model

14. Alcohol Dehydrogenase (Methanol) (ALCD1), EC 1.1.1.1
   NAD+ + Methanol <-> H+ + NADH + Formaldehyde  (cytosol)
   Genes: G_124__46__1 or G_131__46__1 or G_130__46__1 or (G_125__46__1 and G_124__46__1) or (G_125__46__1 and G_126__46__1) or G_128__46__1 or G_127__46__1 or (G_126__46__1 and G_124__46__1) or G_125__46__1 or G_137872__46__1 or G_284273__46__2 or G_126__46__1 or G_284273__46__2
   Evidence: PMID 11128434, 11762128, 12592711, 9806434

15. Peroxidase (Multiple Substrates) (PRDXl), EC 1.11.1.7
   Hydrogen Peroxide + Methanol -> 2 H2O + Formaldehyde  (lysosome)
   Genes: G_4353__46__1
   Evidence: PMID 10777476, 14972011
   Note: RS/TV (6/3/05) Peroxidases can act on a variety of substrates which are oxidized, not just methanol.

16. Thioredoxin (Ubiquinone 10) Reductase (NADPH) (TRDR2), EC 1.8.1.9
   H+ + NADPH + Ubiquinone-10 -> NADP+ + Ubiquinol-10  (cytosol)
   Genes: G_7296__46__3 or G_7296__46__3 or G_7296__46__3 or G_7296__46__3
   Evidence: PMID 12435734, 8577704, 8999974
   Note: Xia et al, 2003, JBC, 2141-2146

17. Thioredoxin (Ubiquinone 10) Reductase (NADH) (TRDR3), EC 1.8.1.9
   H+ + NADH + Ubiquinone-10 -> NAD+ + Ubiquinol-10  (cytosol)
   Genes: G_7296__46__3 or G_7296__46__3 or G_7296__46__3 or G_7296__46__3
   Evidence: PMID 12435734, 8577704, 8999974
   Note: Xia et al, 2003, JBC, 2141-2146

18. Fe (II):Oxygen Oxidoreductase (r0016), EC 1.16.3.1
   4 H+ + 4 Iron (Fe2+) + Oxygen -> 2 H2O + 4 Iron (Fe3+)  (extracellular space)
   Genes: G_1356__46__1 or (G_2512__46__1 and G_2495__46__1 and G_1356__46__1) or G_94033__46__1
   Evidence: PMID 16405854, 2154449, 9162052, 9722559

19. Acetate:Coa Ligase (AMP-Forming) (r0097), EC 6.2.1.1
   H+ + ATP + Acetate -> Diphosphate + Acetyl Adenylate  (cytosol)
   Genes: G_55902__46__1 or G_84532__46__1
   Evidence: PMID 10843999, 14086739, 238571, 2901103

20. Acetyl Adenylate:Coa Ligase (AMP-Forming) (r0068), EC 6.2.1.1
   CoA + Acetyl Adenylate -> H+ + Acetyl Coenzyme A + AMP  (cytosol)
   Genes: G_55902__46__1 or G_84532__46__1
   Evidence: PMID 10843999, 14086739, 238571, 2901103

21. Succinyl Coenzyme A:Glycine C-Succinyl-Transferase (Decarboxylating) (r0196), EC 2.3.1.37
   Glycine + Succinyl Coenzyme A <-> CoA + 2-Amino-3-Oxoadipate  (mitochondrion)
   Genes: G_211__46__2 or G_212__46__1
   Evidence: PMID 7592562

22. Succinyl Coenzyme A:Glycine C-Succinyl-Transferase (Decarboxylating) (r0517), EC 2.3.1.37
   H+ + 2-Amino-3-Oxoadipate <-> CO2 + 5-Amino-4-Oxopentanoate  (mitochondrion)
   Genes: G_211__46__2 or G_212__46__1
   Evidence: PMID 7592562

23. Glycerone Phosphate Phosphohydrolase (Alkaline Optimum) (r0242), EC 3.1.3.1
   H2O + Dihydroxyacetone Phosphate <-> Orthophosphate + Glycerone  (extracellular space)
   Genes: G_249__46__1
   Evidence: PMID 1730777, 3042787

24. Glycerol:NADP+ Oxidoreductase (r0246), EC 1.1.1.72
   NADP+ + Glycerol -> H+ + NADPH + D-Glyceraldehyde  (mitochondrion)
   Genes: G_231__46__1 or G_10327__46__1
   Evidence: PMID 11716357, 6753936, 6815419, 8916913, 9693960

25. D-Glyceraldehyde:NAD+ Oxidoreductase (r0393), EC 1.2.1.3
   H2O + NAD+ + D-Glyceraldehyde -> 2 H+ + NADH + D-Glycerate  (mitochondrion)
   Genes: G_224__46__1 or G_217__46__1 or G_219__46__1 or G_223__46__1 or G_501__46__1
   Evidence: PMID 12705826, 170276, 6189823, 6285247, 8155713

26. ATP:(R)-Glycerate 3-Phosphotransferase (r0340), EC 2.7.1.31
   ATP + D-Glycerate -> H+ + ADP + 3-Phospho-D-Glycerate  (mitochondrion)
   Genes: G_132158__46__1
   Evidence: PMID 16753811, 216417, 2537226, 6252205

27. Citrate Hydro-Lyase (r0317), EC 4.2.1.4
   Citrate <-> H2O + Cis-Aconitate  (mitochondrion)
   Genes: G_50__46__1 or G_48__46__1
   Evidence: PMID 15263083, 16511074

28. Propanoate:Coa Ligase (AMP-Forming) (r0319), EC 2.7.7.12
   H+ + ATP + Propionate -> Diphosphate + Propinol Adenylate  (mitochondrion)
   Genes: G_79611__46__1 or G_55902__46__1 or G_84532__46__1
   Evidence: PMID 10843999, 1924964, 2009071, 2884217, 7341659

29. Propinol Adenylate:Coa Ligase (AMP-Forming) (r0221), EC 6.2.1.17
   CoA + Propinol Adenylate -> H+ + Propanoyl Coenzyme A + AMP  (mitochondrion)
   Genes: G_79611__46__1 or G_55902__46__1 or G_84532__46__1
   Evidence: PMID 10843999, 1924964, 2009071, 2884217, 7341659

30. Lactose 6-Phosphate Galactohydrolase (r0380), EC 3.2.1.23
   H2O + Lactose-6P -> Orthophosphate + Lactose  (extracellular space)
   Genes: G_2720__46__1
   Evidence: PMID 3109378

31. Pyruvate:[Dihydrolipoyllysine-Residue Acetyltransferase]-Lipoyllysine 2-Oxidoreductase (Decarboxylating, Acceptor-Acetylating) (r0383), EC 1.2.4.1
   H+ + Pyruvate + Lipoamide -> CO2 + S-Acetyldihydrolipoamide  (mitochondrion)
   Genes: (G_5160__46__1 and G_5162__46__1) or G_5161__46__1
   Evidence: PMID 18032470, 2323578, 2748588

32. Acetyl Coenzyme A:Enzyme N6- (Dihydrolipoyl)Lysine S-Acetyltransferase (r0555), EC 2.3.1.12
   CoA + S-Acetyldihydrolipoamide -> Acetyl Coenzyme A + Dihydrolipoamide  (mitochondrion)
   Genes: G_1737__46__1
   Evidence: PMID 12108679, 14741190

33. 3-Methyl-2-Oxobutanoate:[Dihydrolipoyllysine-Residue (2-Methylpropanoyl)Transferase] Lipoyllysine 2-Oxidoreductase (Decarboxylating, Acceptor-2-Methylpropanoylating) (r0385), EC 1.2.4.4
   H+ + 3-Methyl-2-Oxobutanoate + Lipoamide -> CO2 + S-(2-Methylpropanoyl)-Dihydrolipoamide  (mitochondrion)
   Genes: G_593__46__1 and G_594__46__1 and G_641649__46__1
   Evidence: PMID 11839747, 12387880, 15576032

34. 4-Methyl-2-Oxopentanoate:[Dihydrolipoyllysine-Residue (2-Methylpropanoyl)Transferase] Lipoyllysine 2-Oxidoreductase (Decarboxylating, Acceptor-2-Methylpropanoylating) (r0386), EC 1.2.4.4
   H+ + 4-Methyl-2-Oxopentanoate + Lipoamide -> CO2 + S-(3-Methylbutanoyl)-Dihydrolipoamide  (mitochondrion)
   Genes: G_593__46__1 and G_594__46__1 and G_641649__46__1
   Evidence: PMID 11839747, 12387880, 15576032

35. 3-Methylbutanoyl Coenzyme A:Enzyme N6- (Dihydrolipoyl)Lysine S- (3-Methylbutanoyl)Transferase Valine, Leucine And Isoleucine Degradation (r0656), EC 2.3.1.168
   CoA + S-(3-Methylbutanoyl)-Dihydrolipoamide -> Isovaleryl Coenzyme A + Dihydrolipoamide  (mitochondrion)
   Genes: G_1629__46__1
   Evidence: PMID 1943690

36. Isomaltose 6-Alpha-D-Glucanohydrolase (r0390), EC 3.2.1.10
   H2O + Isomaltose, Brachiose <-> 2 D-Glucose  (extracellular space)
   Genes: G_6476__46__1
   Evidence: PMID 17194452

37. ATP:Sedoheptulose 7-Phosphate 1-Phosphotransferase (r0408), EC 2.7.1.11
   ATP + Sedoheptulose 7-Phosphate <-> H+ + ADP + Sedoheptulose 1,7-Bisphosphate  (cytosol)
   Genes: G_5211__46__1
   Evidence: PMID 4084320, 4272358

38. Sedoheptulose 1, 7-Bisphosphate D-Glyceraldehyde-3-Phosphate-Lyase Carbon Fixation (r0407), EC 4.1.2.13
   Sedoheptulose 1,7-Bisphosphate <-> Dihydroxyacetone Phosphate + D-Erythrose 4-Phosphate  (cytosol)
   Genes: G_230__46__1 or G_229__46__1 or G_226__46__2
   Evidence: PMID 10214945, 2198022, 4052378, 4084320, 6952783

39. UTP:Sedoheptulose 7-Phosphate 1-Phosphotransferase (r0409), EC 2.7.1.11
   Uridine-5'-TrIphosphate + Sedoheptulose 7-Phosphate <-> H+ + Uridine Diphosphate + Sedoheptulose 1,7-Bisphosphate  (cytosol)
   Genes: G_5211__46__1
   Evidence: PMID 11945275

40. Isocitrate:NADP+ Oxidoreductase (Decarboxylating) (r0423), EC 1.1.1.42
   NADP+ + Isocitric Acid -> H+ + NADPH + Oxalosuccinate  (mitochondrion)
   Genes: G_3417__46__1 or G_3418__46__1
   Evidence: PMID 10521434, 16489927, 9866202

41. Oxalosuccinate:NADP+ Oxidoreductase (Decarboxylating) (r0083), EC 1.1.1.42
   H+ + Oxalosuccinate -> 2-Oxoglutarate + CO2  (mitochondrion)
   Genes: (G_3421__46__2 and G_3420__46__3 and G_3419__46__1) or G_3417__46__1 or G_3418__46__1
   Evidence: PMID 16489927, 9866202

42. Ec:1.1.1.42 (r0425)
   NAD+ + Isocitric Acid <-> H+ + NADH + Oxalosuccinate  (mitochondrion)
   Genes: (G_3421__46__2 and G_3420__46__3 and G_3419__46__1) or G_3417__46__1 or G_3418__46__1
   Evidence: PMID 10521434, 16489927, 18484410, 9866202

43. Isocitrate:NADP+ Oxidoreductase (Decarboxylating) (r0424), EC 1.1.1.42
   NADP+ + Isocitric Acid <-> H+ + NADPH + Oxalosuccinate  (peroxisome)
   Genes: G_3417__46__1 or G_3418__46__1
   Evidence: PMID 10521434, 16489927, 9866202

44. Oxalosuccinate:NADP+ Oxidoreductase (Decarboxylating) (r0084), EC 1.1.1.42
   H+ + Oxalosuccinate -> 2-Oxoglutarate + CO2  (peroxisome)
   Genes: G_3417__46__1 or G_3418__46__1
   Evidence: PMID 16489927, 9866202

45. Isocitrate Hydro-Lyase (r0426), EC 4.2.1.3
   Isocitric Acid -> H2O + Cis-Aconitate  (mitochondrion)
   Genes: G_50__46__1 or G_48__46__1
   Evidence: PMID 15263083, 16511074

46. 2-Oxoadipate:Lipoamde 2-Oxidoreductase (Decarboxylating And Acceptor-Succinylating) Lysine Degradation (r0451), EC 1.2.4.2
   H+ + 2-Oxoadipate + Lipoamide -> CO2 + S-Glutaryldihydrolipoamide  (mitochondrion)
   Genes: G_4967__46__2
   Evidence: PMID 10676873

47. Glutaryl Coenzyme A:Dihydrolipoamide S-Succinyltransferase Lysine Degradation (r0557), EC 2.3.1.61
   CoA + S-Glutaryldihydrolipoamide -> Glutaryl Coenzyme A + Dihydrolipoamide  (mitochondrion)
   Genes: G_1743__46__1
   Evidence: PMID 9620315

48. Phenylacetaldehyde:NAD+ Oxidoreductase Phenylalanine Metabolism Styrene Degradation (r0546), EC 1.2.1.5
   H2O + NAD+ + Phenylacetaldehyde -> 2 H+ + NADH + Phenylacetate  (mitochondrion)
   Genes: G_221__46__1 or G_218__46__1 or G_222__46__1 or G_220__46__1
   Evidence: PMID 15230339

49. Aldehyde:NADP+ Oxidoreductase Phenylalanine Metabolism (r0548), EC 1.2.1.5
   H2O + NADP+ + Phenylacetaldehyde -> 2 H+ + NADPH + Phenylacetate  (mitochondrion)
   Genes: G_221__46__1 or G_218__46__1 or G_222__46__1 or G_220__46__1
   Evidence: PMID 17379813, 18621017

50. Gentisate Aldehyde:NAD+ Oxidoreductase Tyrosine Metabolism (r0558), EC 1.2.1.29
   H2O + NAD+ + Gentisate Aldehyde <-> 2 H+ + NADH + 2,5-Dihydroxybenzoate  (cytosol)
   Evidence: PMID 11569919, 16143537

51. 4-Nitrophenyl Phosphate Phosphohydrolase Gamma-Hexachlorocyclohexane Degradation (r0587), EC 3.1.3.41
   H2O + 4-Nitrophenyl-Phosphate <-> 4-Nitrophenolate + Orthophosphate  (extracellular space)
   Genes: G_249__46__1
   Evidence: PMID 11797369, 1730777, 388794

52. CTP:D-Tagatose 6-Phosphate 1-Phosphotransferase (r0610), EC 2.7.1.11
   Cytidine-5'-Triphosphate + D-Tagatofuranose 6-Phosphate <-> H+ + Cytidine-5'-DIphosphate + D-Tagatofuranose 1,6-Bisphosphate  (cytosol)
   Genes: G_5211__46__1
   Evidence: PMID 131802, 1810251, 193556, 2987258, 6091737

53. ITP:D-Tagatose 6-Phosphate 1-Phosphotransferase (r0611), EC 2.7.1.11
   Iinosine-5'-Triphosphate + D-Tagatofuranose 6-Phosphate <-> H+ + Inosine-5'-Diphosphate + D-Tagatofuranose 1,6-Bisphosphate  (cytosol)
   Genes: G_5211__46__1
   Evidence: PMID 131802, 1810251

54. Galactosylglycerol Galactohydrolase (r0627), EC 3.2.1.23
   H2O + Galactosylglycerol <-> D-Galactose + Glycerol  (extracellular space)
   Genes: G_2717__46__1
   Evidence: PMID 3569296

55. (S)-Methylmalonate Semialdehyde:NAD+ Oxidoreductase Valine, Leucine And Isoleucine Degradation (r0642), EC 1.2.1.3
   H2O + NAD+ + 2-Methyl-3-Oxopropanoate <-> 2 H+ + NADH + Methylmalonate  (cytosol)
   Genes: G_224__46__1 or G_217__46__1 or G_219__46__1 or G_223__46__1 or G_501__46__1
   Evidence: PMID 10947204, 10989432, 1527093, 16683190, 8120000, 8155713, 8634152, 9787093

56. (5-Glutamyl)-Peptide:Amino-Acid 5-Glutamyltransferase Cyanoamino Acid Metabolism (r0648), EC 2.3.2.2
   H+ + L-Glutamate + L-3-Cyanoalanine -> H2O + Gamma-Glutamyl-Beta-Cyanoalanine  (extracellular space)
   Genes: G_2687__46__1 or G_2678__46__1 or G_92086__46__1 or G_728441__46__1 or G_102724197__46__1 or G_2686__46__1 or G_124975__46__1 or ((G_2687__46__1 or G_2678__46__1 or G_92086__46__1 or G_728441__46__1 or G_102724197__46__1 or G_2686__46__1 or G_124975__46__1) and G_91227__46__1)
   Evidence: PMID 1968061

57. (5-Glutamyl)-Peptide:Amino-Acid 5-Glutamyltransferase Cyanoamino Acid Metabolism (r0649), EC 2.3.2.2
   2 H+ + L-Glutamate + L-3-Cyanoalanine -> H2O + Gamma-Glutamyl-3-Aminopropiononitrile + CO2  (extracellular space)
   Genes: G_2687__46__1 or G_2678__46__1 or G_92086__46__1 or G_728441__46__1 or G_102724197__46__1 or G_2686__46__1 or G_124975__46__1 or ((G_2687__46__1 or G_2678__46__1 or G_92086__46__1 or G_728441__46__1 or G_102724197__46__1 or G_2686__46__1 or G_124975__46__1) and G_91227__46__1)
   Evidence: PMID 1968061

58. (S)-3-Methyl-2-Oxopentanoate:[Dihydrolipoyllysine-Residue (2-Methylpropanoyl)Transferase] Lipoyllysine 2-Oxidoreductase (Decarboxylating, Acceptor-2-Methylpropanoylating) (r0670), EC 1.2.4.4
   H+ + 3-Methyl-2-Oxopentanoate + Lipoamide -> CO2 + S-(2-Methylbutanoyl)-Dihydrolipoamide  (mitochondrion)
   Genes: G_593__46__1 and G_594__46__1 and G_641649__46__1
   Evidence: PMID 11839747, 12387880, 15576032

59. (S)-2-Methylbutanoyl Coenzyme A:Enzyme N6- (Dihydrolipoyl)Lysine S- (2-Methylbutanoyl)Transferase Valine, Leucine And Isoleucine Degradation (r0604), EC 2.3.1.168
   CoA + S-(2-Methylbutanoyl)-Dihydrolipoamide -> 2-Methylbutanoyl Coenzyme A + Dihydrolipoamide  (mitochondrion)
   Genes: G_1629__46__1
   Evidence: PMID 1943690

60. 2-Amino-4-Hydroxy-6- (Erythro-1, 2, 3-Trihydroxypropyl) Dihydropteridine Triphosphate Phosphohydrolase (Alkaline Optimum) (r0707), EC 3.1.3.1
   3 H2O + 7,8-Dihydroneopterin 3-Triphosphate <-> 2 H+ + 3 Orthophosphate + Dihydroneopterin  (extracellular space)
   Genes: G_249__46__1
   Evidence: PMID 1730777

61. (S)-3-Hydroxyhexadecanoyl Coenzyme A Hydro-Lyase (r0716), EC 4.2.1.17
   H2O + Trans-Hexadec-2-Enoyl Coenzyme A -> 3S-Hydroxyhexadecanoyl Coenzyme A  (mitochondrion)
   Genes: G_3030__46__1 and G_1962__46__1 and G_1892__46__1
   Evidence: PMID 8012501, 8188243

62. 3-Ketolactose Galactohydrolase (r0737), EC 3.2.1.23
   H2O + 3-Ketolactose -> D-Glucose + 3-Keto-Beta-D-Galactose  (extracellular space)
   Genes: G_2720__46__1
   Evidence: PMID 3109378

63. 3, 4-Dihydroxymandelaldehyde:NAD+ Oxidoreductase Tyrosine Metabolism (r0752), EC 1.2.1.5
   H2O + NAD+ + 3,4-Dihydroxymandelaldehyde <-> 2 H+ + NADH + 3,4-Dihydroxymandelate  (mitochondrion)
   Genes: G_221__46__1 or G_218__46__1 or G_222__46__1 or G_220__46__1
   Evidence: PMID 10424772, 11958479, 3466164

64. 3, 4-Dihydroxymandelaldehyde:NADP+ Oxidoreductase Tyrosine Metabolism (r0753), EC 1.2.1.5
   H2O + NADP+ + 3,4-Dihydroxymandelaldehyde -> 2 H+ + NADPH + 3,4-Dihydroxymandelate  (mitochondrion)
   Genes: G_221__46__1 or G_218__46__1 or G_222__46__1 or G_220__46__1
   Evidence: PMID 11790142, 12604221

65. 3-Methoxy-4-Hydroxyphenylacetaldehyde:NAD+ Oxidoreductase Tyrosine Metabolism (r0754), EC 1.2.1.5
   H2O + NAD+ + (4-Hydroxy-3-Methoxyphenyl)Acetaldehyde <-> 2 H+ + NADH + Homovanillate  (mitochondrion)
   Genes: G_221__46__1 or G_218__46__1 or G_222__46__1 or G_220__46__1
   Evidence: PMID 17379813, 18621017

66. 3-Methoxy-4-Hydroxyphenylacetaldehyde:NADP+ Oxidoreductase Tyrosine Metabolism (r0755), EC 1.2.1.5
   H2O + NADP+ + (4-Hydroxy-3-Methoxyphenyl)Acetaldehyde -> 2 H+ + NADPH + Homovanillate  (mitochondrion)
   Genes: G_221__46__1 or G_218__46__1 or G_222__46__1 or G_220__46__1
   Evidence: PMID 1898068

67. 3-Methoxy-4-Hydroxyphenylglycolaldehyde:NAD+ Oxidoreductase Tyrosine Metabolism (r0756), EC 1.2.1.5
   H2O + NAD+ + 3-Methoxy-4-Hydroxyphenylglycolaldehyde <-> 2 H+ + NADH + 3-Methoxy-4-Hydroxymandelate  (mitochondrion)
   Genes: G_221__46__1 or G_218__46__1 or G_222__46__1 or G_220__46__1
   Evidence: PMID 17379813, 18621017

68. 3-Methoxy-4-Hydroxyphenylglycolaldehyde:NADP+ Oxidoreductase Tyrosine Metabolism (r0757), EC 1.2.1.5
   H2O + NADP+ + 3-Methoxy-4-Hydroxyphenylglycolaldehyde -> 2 H+ + NADPH + 3-Methoxy-4-Hydroxymandelate  (mitochondrion)
   Genes: G_221__46__1 or G_218__46__1 or G_222__46__1 or G_220__46__1
   Evidence: PMID 17379813, 18621017

69. Uroporphyrinogen I Carboxy-Lyase (r0774), EC 4.1.1.37
   4 H+ + Uroporphyrinogeni <-> Coproporphyrinogen I + 4 CO2  (extracellular space)
   Genes: G_7389__46__1
   Evidence: PMID 17360334

70. 3-Hydroxy-2-Methylpropanoyl Coenzyme A Hydrolase (r0779), EC 3.1.2.4
   H2O + 3-Hydroxyisobutyryl Coenzyme A -> H+ + CoA + 3-Hydroxy-2-Methylpropanoate  (mitochondrion)
   Genes: G_26275__46__1
   Evidence: PMID 11580916, 8188708

71. Spontaneous Reaction (r0795), EC 1.5.1.20
   H2O + Thiosulfate -> 2 H+ + Sulfate + Hydrosulfide  (cytosol)
   Evidence: PMID 1119805, 2383427

72. Citrate Oxaloacetate-Lyase ( (Pro-3S)-Ch2Coo- ->Acetate) (r1109), EC 4.1.3.6
   Citrate -> Acetate + Oxaloacetate  (mitochondrion)
   Evidence: PMID 11741334

73. Methylsterol Monooxygenase (r1134), EC 1.14.13.72
   2 Oxygen + H+ + NADPH + 14-Demethyllanosterol -> 2 H2O + NADP+ + 4Alpha-Methylzymosterol-4-Carboxylate  (endoplasmic reticulum)
   Evidence: PMID 14653780, 6299366, 7430141

74. Hydroxysteroid (17-Beta) Dehydrogenase 7 (r1135), EC 1.1.1.270
   3 H+ + NADP+ + 3-Keto-4-Methylzymosterol <-> NADPH + 4Alpha-Methylzymosterol  (endoplasmic reticulum)
   Genes: G_51478__46__1
   Evidence: PMID 10544267, 12732193, 12829805

75. Amylo-1, 6-Glucosidase, 4-Alpha-Glucanotransferase (r1392), EC 3.2.1.33
   D-Glucose + Glycogen, Structure 3 (Glycogenin-7[1,4-Glc]) -> H2O + Glycogenin-G7G1  (cytosol)
   Genes: G_178__46__4
   Evidence: PMID 12133002, 4475632, 5810070

76. Amylo-1, 6-Glucosidase, 4-Alpha-Glucanotransferase (r1391), EC 2.4.1.25
   Glycogenin-G7G1 -> Phosphorylase-Limit Dextrin (Glycogenin-1,6{4[1,4-Glc], 4[1,4-Glc]})  (cytosol)
   Genes: G_178__46__4
   Evidence: PMID 12133002, 4475632, 5810070

77. D-Galactosyl-N-Acetyl-D-Galactosaminyl- (N-Acetylneuraminyl)-D- Galactosyl-D-Glucosylceramide Galactohydrolase (r1411), EC 3.2.1.23
   H2O + Gm1-Pool -> D-Galactose + Gm2-Pool  (extracellular space)
   Genes: G_2720__46__1
   Evidence: PMID 12133002, 4475632, 5810070

78. Acyl-CoA Oxidase (r1446), EC 1.3.3.6
   Butanoyl Coenzyme A + Ubiquinone-10 -> Crotonoyl Coenzyme A + Ubiquinol-10  (mitochondrion)
   Genes: G_8310__46__1 or G_51__46__1
   Evidence: PMID 17603022, 1774065, 3597357, 6240978, 7876265

79. Alcohol Dehydrogenase (NADP+) (RE0383C), EC 1.1.1.2
   NADP+ + L-Gulonate <-> H+ + NADPH + D-Glucuronate  (cytosol)
   Genes: G_10327__46__1
   Evidence: PMID 1748675

80. Beta-Glucuronidase (RE2541C), EC 3.2.1.31
   H2O + Gama-Cehc-Glucuronide <-> H+ + D-Glucuronate + Gama-Carboxyethyl-Hydroxychroman  (cytosol)
   Genes: G_9365__46__1
   Evidence: PMID 10191290

81. Glucuronosyltransferase (RE2405C), EC 2.4.1.17
   Uridine-5'-Diphosphate-Glucuronate + Gama-Carboxyethyl-Hydroxychroman -> Uridine Diphosphate + Gama-Cehc-Glucuronide  (cytosol)
   Genes: G_54658__46__1
   Evidence: PMID 10191290

82. Beta-Glucuronidase (RE3381C), EC 3.2.1.31
   H2O + Alpha-Cehc-Glucuronide <-> H+ + D-Glucuronate + 3'-Carboxy-Alpha-Chromanol  (cytosol)
   Genes: G_9365__46__1
   Evidence: PMID 10191290, 10690708, 11087858, 11818531

83. Glucuronosyltransferase (RE2404C), EC 2.4.1.17
   Uridine-5'-Diphosphate-Glucuronate + 3'-Carboxy-Alpha-Chromanol -> Uridine Diphosphate + Alpha-Cehc-Glucuronide  (cytosol)
   Genes: G_54658__46__1
   Evidence: PMID 10191290

84. RE0936 (RE0936E)
   H2O + Beta-Casomorphin <-> L-Isoleucine + Beta-Casomorphin (1-6)  (extracellular space)
   Genes: G_59272__46__1
   Evidence: PMID 10969042, 11815627

85. RE0937 (RE0937E), EC 3.1.6.2
   H2O + Neocasomorphin <-> L-Isoleucine + Neocasomorphin (1-5)  (extracellular space)
   Genes: G_59272__46__1
   Evidence: PMID 10969042, 11815627

86. RE0938 (RE0938E)
   H2O + Apelin-13 <-> L-Phenylalanine + Apelin (1-12)  (extracellular space)
   Genes: G_59272__46__1
   Evidence: PMID 10969042, 11384769, 11815627

87. Chymase (RE2269E), EC 3.4.21.39
   2 H2O + Kinetensin <-> L-Leucine + L-Phenylalanine + Kinetensin 1-7  (extracellular space)
   Genes: G_1215__46__1
   Evidence: PMID 1800960

88. Carboxypeptidase A (RE2270E), EC 3.4.17.1
   H2O + Kinetensin <-> L-Leucine + Kinetensin 1-8  (extracellular space)
   Genes: G_1357__46__1 or G_1358__46__1 or G_57094__46__1 or G_93979__46__1
   Evidence: PMID 1800960

89. Carboxypeptidase A (RE2273E), EC 3.4.17.1
   H2O + Neuromedin N <-> L-Leucine + Neuromedin N (1-4)  (extracellular space)
   Genes: G_1357__46__1 or G_1358__46__1 or G_57094__46__1 or G_93979__46__1
   Evidence: PMID 1309362

90. Tryptase (RE2304E), EC 3.4.21.59
   2 H2O + Kinetensin <-> L-Leucine + Kinetensin 1-3 + Kinetensin 4-8  (extracellular space)
   Genes: G_7177__46__1 or G_64499__46__1 or G_23430__46__1
   Evidence: PMID 1800960

91. Peroxidase (RE1050E), EC 1.11.1.7
   3 Hydrogen Peroxide + 2 Cyanosulfurous Acid Anion -> 6 H+ + 2 H2O + 2 Sulfite + 2 Cyanate  (extracellular space)
   Genes: G_4025__46__1
   Evidence: PMID 11013238

92. Thiosulfate Sulfurtransferase (RE1691M), EC 2.8.1.1
   Hydrogen Cyanide + Thiosulfate <-> H+ + Sulfite + Thiocyanate  (mitochondrion)
   Genes: G_7263__46__1
   Evidence: PMID 1953758, 9070219

93. 2',3'-Cyclic-Nucleotide 3'-Phosphodiesterase (RE1860E), EC 3.1.4.37
   H2O + 2,3-Cyclic Uridine-5'-Monophosphate <-> H+ + 3-Uridine-5'-Monophosphate  (extracellular space)
   Genes: G_1267__46__1
   Evidence: PMID 12225906

94. Catechol O-Methyltransferase (RE2127C), EC 2.1.1.6
   S-Adenosyl-L-Methionine + N-Benzoylglycinate -> H+ + S-Adenosyl-L-Homocysteine + O-Methylhippurate  (cytosol)
   Evidence: PMID 4436409

95. Band Membrane Protein-Methyltransferase (BANDMT)
   S-Adenosyl-L-Methionine + Band Membrane Protein (Universal, Erythrocyte --> 2.1,3,4.1) <-> H+ + S-Adenosyl-L-Homocysteine + Band Membrane Protein (Methylated, Universal, Erythrocyte -> 2.1,3,4.1)  (cytosol)
   Evidence: PMID 21749716
   Note: taken from RBC model

96. 3Alpha-Hydroxysteroid 3-Dehydrogenase (Si-Specific) (RE2154C), EC 1.1.1.50
   H+ + NADH + 5Alpha-Pregnane-3,20-Dione <-> NAD+ + Allopregnanolone  (cytosol)
   Evidence: PMID 12416991

97. Steroid 21-Monooxygenase (RE2155C), EC 1.14.99.10
   Oxygen + H+ + NADH + Allopregnanolone -> H2O + NAD+ + 21-Hydroxyallopregnanolone  (cytosol)
   Evidence: PMID 12376740

98. Peptidyl-Dipeptidase A (RE2445E), EC 3.4.15.1
   H2O + N-Acetyl-Seryl-Aspartyl-Lysyl-Proline <-> N-Acetyl-Seryl-Aspartate + Lysyl-Proline  (extracellular space)
   Genes: G_1636__46__1 or G_59272__46__1
   Evidence: PMID 11244003

99. Peroxidase (RE2514E), EC 1.11.1.7
   H+ + Hypochlorous Acid + Nitrite <-> H2O + Nitryl Chloride  (extracellular space)
   Genes: G_4025__46__1
   Evidence: PMID 9450756

100. NADPH:Quinone Reductase (RE2526C), EC 1.6.5.5
   H+ + NADPH + Dopaminochrome <-> NADP+ + Leukoaminochrome  (cytosol)
   Evidence: PMID 9164836

101. Beta-Glucuronidase (RE2541E), EC 3.2.1.31
   H2O + Gama-Cehc-Glucuronide <-> H+ + D-Glucuronate + Gama-Carboxyethyl-Hydroxychroman  (extracellular space)
   Genes: G_9365__46__1
   Evidence: PMID 10191290

102. Beta-Glucuronidase (RE3381E), EC 3.2.1.31
   H2O + Alpha-Cehc-Glucuronide <-> H+ + D-Glucuronate + 3'-Carboxy-Alpha-Chromanol  (extracellular space)
   Genes: G_9365__46__1
   Evidence: PMID 10191290, 10690708, 11087858, 11818531

103. P-Cresol Sulfate Formation from P-Cresol (PCSF)
   3'-Phosphoadenylyl Sulfate + P-Cresol -> Adenosine 3,5-Bismonophosphate + P-Cresol Sulfate  (cytosol)
   Genes: G_6817__46__3
   Evidence: PMID 19667173, 22306194
   Note: AH: p-cresol sulfate is a common mammalian-microbial co-metabolite that is formed from microbiota-derived p-cresol. Carried out by the same human cytosolic sulfotransferase SULT1A1 (gene ID 6817) that works on acetaminophen (also in hepatocytes).

104. Carboxylic Acid Dissociation (H2CO3D), EC 4.2.1.1
   H2O + CO2 <-> H+ + Bicarbonate  (cytosol)
   Genes: G_761__46__1 or G_771__46__1 or G_377677__46__1 or G_762__46__1 or G_766__46__1 or G_23632__46__1 or G_766__46__1 or G_771__46__1 or G_759__46__1 or G_768__46__1 or G_760__46__1 or G_765__46__1
   Evidence: PMID 11101628, 11172051, 11676494, 14600151, 7574487

105. Propanoate:Coa Ligase (AMP-Forming) Ec:6.2.1.1 Ec:6.2.1.17 (r0318), EC 1.5.1.3
   H+ + ATP + Propionate -> Diphosphate + Propinol Adenylate  (cytosol)
   Genes: G_79611__46__1 or G_55902__46__1 or G_84532__46__1
   Evidence: PMID 10843999, 1924964, 2009071, 2884217, 7341659

106. Propinol Adenylate:Coa Ligase (AMP-Forming) Ec:6.2.1.17 Ec:6.2.1.1 (r0220)
   CoA + Propinol Adenylate -> H+ + AMP + Propanoyl Coenzyme A  (cytosol)
   Genes: G_79611__46__1 or G_55902__46__1 or G_84532__46__1
   Evidence: PMID 10843999, 1924964, 2009071, 2884217, 7341659

107. Isocitrate:NADP+ Oxidoreductase (Decarboxylating) Ec:1.1.1.42 (r0422)
   NADP+ + Isocitric Acid <-> H+ + NADPH + Oxalosuccinate  (cytosol)
   Genes: G_3417__46__1 or G_3418__46__1
   Evidence: PMID 10521434, 16489927, 9866202

108. Oxalosuccinate:NADP+ Oxidoreductase (Decarboxylating) Ec:1.1.1.42 (r0082)
   H+ + Oxalosuccinate -> 2-Oxoglutarate + CO2  (cytosol)
   Genes: G_3417__46__1
   Evidence: PMID 16489927, 9866202

109. Oxaloacetate Decarboxylase (OAADC), EC 1.1.1.38, 1.1.1.40, 4.1.1.3
   H+ + Oxaloacetate -> Pyruvate + CO2  (cytosol)

110. D-Glyceraldehyde:NAD+ Oxidoreductase Ec:1.2.1.3 (r0392)
   H2O + NAD+ + D-Glyceraldehyde <-> 2 H+ + NADH + D-Glycerate  (cytosol)
   Genes: G_224__46__1 or G_217__46__1 or G_219__46__1 or G_223__46__1 or G_501__46__1
   Evidence: PMID 12705826, 170276, 6189823, 6285247, 8155713

111. ATP:(R)-Glycerate 3-Phosphotransferase Ec:2.7.1.31 (r0339)
   ATP + D-Glycerate -> H+ + ADP + 3-Phospho-D-Glycerate  (cytosol)
   Genes: G_132158__46__1
   Evidence: PMID 16753811, 216417, 2537226, 6252205

112. Transport of De-Fuc Form of Pa6, Lysosomal (S2L2N2M2Mtl)
   De-Fuc Form Of Pa6 (Wo Peptide Linkage) [cytosol] <-> De-Fuc Form Of Pa6 (Wo Peptide Linkage) [lysosome]

113. HMR 5409 (HMR_5409), EC 3.1.1.13
   Carbonic Acid -> H+ + Bicarbonate  (extracellular space)

114. Carbonic Acid Hydro-Lyase (r1418), EC 4.2.1.1
   H+ + Bicarbonate <-> H2O + CO2  (extracellular space)
   Genes: G_771__46__1 or G_760__46__1 or G_768__46__1 or G_23632__46__1 or G_765__46__1 or G_759__46__1 or G_762__46__1 or G_766__46__1 or G_767__46__1 or G_377677__46__1
   Evidence: PMID 10938543, 11493685, 12713833, 12747791, 14640555, 17259996, 17504134, 17826101, 7011879, 7672338

115. Carboxylesterase (HMR_8643), EC 3.1.1.1, 3.1.1.84, 3.1.1.56
   H2O + Cocaine -> H+ + Benzoate + Ecgoninium Methyl Ester  (cytosol)
   Genes: G_221223__46__1 or G_23491__46__1 or G_8824__46__1 or G_1066__46__1
   KEGG R06728

116. HMR 9561 (HMR_9561)
   H2O + Retinyl Palmitate -> Hexadecanoate (N-C16:0) + Retinol  (extracellular space)
   Genes: G_1208__46__1
   Evidence: PMID 10769148, 8017323

117. GTP:5-Hydroxy-L-Lysine O-Phosphotransferase (HMR_9801), EC 2.7.1.81
   GTP + Erythro-5-Hydroxy-L-Lysine <-> GDP + 5-Phosphonooxy-L-Lysine  (cytosol)
   Genes: G_123688__46__1
   KEGG R03378

118. 5-Phosphonooxy-L-Lysine Phospho-Lyase (HMR_9807), EC 4.2.3.134
   H2O + 5-Phosphonooxy-L-Lysine -> Ammonium + Orthophosphate + L-Allysine  (cytosol)
   Genes: G_85007__46__1
   KEGG R10270

119. NADH:Ferricytochrome-B5 Oxidoreductase (r0023), EC 1.6.2.2
   NADH + 2 Ferricytochrome B5 -> H+ + NAD+ + 2 Ferrocytochrome B5  (cytosol)
   Genes: G_1727__46__1 or G_51706__46__1 or G_51700__46__1
   Evidence: PMID 2500149, 6841358, 7294831, 8143727

120. Steroyl Coenzyme A, Hydrogen-Donor:Oxygen Oxidoreductase Polyunsaturated Fatty Acid Biosynthesis (r0510), EC 1.14.19.1
   Oxygen + 2 H+ + Palmitoyl Coenzyme A (N-C16:0 Coenzyme A) + 2 Ferrocytochrome B5 -> 2 H2O + Palmitoleyl Coenzyme A + 2 Ferricytochrome B5  (cytosol)
   Genes: G_6319__46__1 or G_79966__46__1
   Evidence: PMID 15907797, 17530838, 18286258

121. Steroyl Coenzyme A, Hydrogen-Donor:Oxygen Oxidoreductase Polyunsaturated Fatty Acid Biosynthesis (r0511), EC 1.14.19.1
   Oxygen + 2 H+ + Stearoyl Coenzyme A (N-C18:0 Coenzyme A) + 2 Ferrocytochrome B5 -> 2 H2O + Octadecenoyl Coenzyme A (N-C18:1 Coenzyme A) + 2 Ferricytochrome B5  (cytosol)
   Genes: G_6319__46__1 or G_79966__46__1
   Evidence: PMID 15907797, 17530838, 18286258

122. L-Histidine:4-Aminobutanoate Ligase (AMP-Forming) (r0465), EC 6.3.2.11
   ATP + 4-Aminobutanoate + L-Histidine -> 2 H+ + AMP + Diphosphate + Homocarnosine  (cytosol)
   Genes: G_57571__46__1
   Evidence: PMID 448355, 487087

123. Alpha-Aminobutyryl Histidine Hydrolase (r0466), EC 3.4.13.3
   H2O + H+ + Homocarnosine -> 4-Aminobutanoate + L-Histidine  (cytosol)
   Evidence: PMID 2334521, 4026801

124. Sterol O-Acyltransferase (r1164), EC 2.3.1.26
   Cholesterol + Palmitoyl Coenzyme A (N-C16:0 Coenzyme A) -> CoA + Cholest-5-En-3Beta-Yl Hexadecanoate  (endoplasmic reticulum)
   Genes: G_6646__46__1 or G_8435__46__1
   Evidence: PMID 2760547, 7822296, 9242919

125. Sterol Esterase (r1172), EC 3.1.1.13
   H2O + Cholest-5-En-3Beta-Yl Hexadecanoate -> H+ + Cholesterol + Hexadecanoate (N-C16:0)  (endoplasmic reticulum)
   Genes: G_3988__46__1 or G_1056__46__1
   Evidence: PMID 11230747, 8112342

126. Sterol O-Acyltransferase (r1165), EC 2.3.1.26
   Cholesterol + Trans-Hexadec-2-Enoyl Coenzyme A -> CoA + Cholest-5-En-3Beta-Yl (9Z-Hexadecenoate)  (endoplasmic reticulum)
   Genes: G_6646__46__1 or G_8435__46__1
   Evidence: PMID 2760547, 7822296, 9242919

127. Sterol Esterase (r1174), EC 3.1.1.13
   H2O + Cholest-5-En-3Beta-Yl (9Z-Hexadecenoate) -> H+ + Cholesterol + Hexadecenoate (N-C16:1)  (endoplasmic reticulum)
   Genes: G_3988__46__1 or G_1056__46__1
   Evidence: PMID 11230747, 8112342

128. Sterol O-Acyltransferase (r1166), EC 2.3.1.26
   Cholesterol + Stearoyl Coenzyme A (N-C18:0 Coenzyme A) -> CoA + Cholest-5-En-3Beta-Yl Octadecanoate  (endoplasmic reticulum)
   Genes: G_6646__46__1 or G_8435__46__1
   Evidence: PMID 2760547, 7822296, 9242919

129. Sterol Esterase (r1175), EC 3.1.1.13
   H2O + Cholest-5-En-3Beta-Yl Octadecanoate -> H+ + Cholesterol + Octadecanoate (N-C18:0)  (endoplasmic reticulum)
   Genes: G_3988__46__1 or G_1056__46__1
   Evidence: PMID 11230747, 8112342

130. Sterol O-Acyltransferase (r1167), EC 2.3.1.26
   Cholesterol + Octadecenoyl Coenzyme A (N-C18:1 Coenzyme A) -> CoA + Cholest-5-En-3B-Yl (9Z-Octadecenoate)  (endoplasmic reticulum)
   Genes: G_6646__46__1 or G_8435__46__1
   Evidence: PMID 2760547, 7822296, 9242919

131. Sterol Esterase (r1177), EC 3.1.1.13
   H2O + Cholest-5-En-3B-Yl (9Z-Octadecenoate) -> H+ + Cholesterol + Octadecenoate (N-C18:1)  (endoplasmic reticulum)
   Genes: G_3988__46__1 or G_1056__46__1
   Evidence: PMID 11230747, 8112342

132. Sterol O-Acyltransferase (r1168), EC 2.3.1.26
   Cholesterol + Linoleic Coenzyme A -> CoA + Cholest-5-En-3Beta-Yl (9Z,12Z-Octadecadienoate)  (endoplasmic reticulum)
   Genes: G_6646__46__1 or G_8435__46__1
   Evidence: PMID 2760547, 7822296, 9242919

133. Sterol Esterase (r1179), EC 3.1.1.13
   H2O + Cholest-5-En-3Beta-Yl (9Z,12Z-Octadecadienoate) -> H+ + Cholesterol + Linoleate  (endoplasmic reticulum)
   Genes: G_3988__46__1 or G_1056__46__1
   Evidence: PMID 11230747, 8112342

134. Sterol O-Acyltransferase (r1169), EC 2.3.1.26
   Cholesterol + Gamma-Linolenoyl Coenzyme A -> CoA + Cholest-5-En-3Beta-Yl (9Z,12Z,15Z-Octadecatrienoate)  (endoplasmic reticulum)
   Genes: G_6646__46__1 or G_8435__46__1
   Evidence: PMID 2760547, 7822296, 9242919

135. Sterol Esterase (r1181), EC 3.1.1.13
   H2O + Cholest-5-En-3Beta-Yl (9Z,12Z,15Z-Octadecatrienoate) -> H+ + Cholesterol + Alpha-Linolenate  (endoplasmic reticulum)
   Genes: G_3988__46__1 or G_1056__46__1
   Evidence: PMID 11230747, 8112342

136. Sterol O-Acyltransferase (r1170), EC 2.3.1.26
   Cholesterol + Gamma-Linolenoyl Coenzyme A -> CoA + Cholesterol-Ester-Gamma-Lin  (endoplasmic reticulum)
   Genes: G_6646__46__1 or G_8435__46__1
   Evidence: PMID 2760547, 7822296, 9242919

137. Sterol Esterase (r1182), EC 3.1.1.13
   H2O + Cholesterol-Ester-Gamma-Lin -> H+ + Cholesterol + Gamma-Linolenate  (endoplasmic reticulum)
   Genes: G_3988__46__1 or G_1056__46__1
   Evidence: PMID 11230747, 8112342

138. Sterol O-Acyltransferase (r1171), EC 2.3.1.26
   Cholesterol + Arachidonoyl Coenzyme A -> CoA + Cholest-5-En-3Beta-Yl (5Z,8Z,11Z,14Z-Eicosatetraenoate)  (endoplasmic reticulum)
   Genes: G_6646__46__1 or G_8435__46__1
   Evidence: PMID 2760547, 7822296, 9242919

139. Sterol Esterase (r1183), EC 3.1.1.13
   H2O + Cholest-5-En-3Beta-Yl (5Z,8Z,11Z,14Z-Eicosatetraenoate) -> Arachidonate + H+ + Cholesterol  (endoplasmic reticulum)
   Genes: G_3988__46__1 or G_1056__46__1
   Evidence: PMID 11230747, 8112342

Boundary reactions, extracellular space, leaves the system: 1-Phosphatidyl-1D-Myo-Inositol; (12S)-12-hydroxyheptadeca-5,8,10-trienoic acid (12S-HHT); 5-S-Glutathionyl-L-Dopa; 5-S-Cysteinylglycine Dopa; 5-S-Cysteinyldopa; Galactosyl Glucosyl Ceramide; Gibberellin A1; Ganglioside Gm1; N-Acetyl-Beta-D-Galactosaminyl-(1->4)-[Alpha-N-Acetylneuraminosyl-(2->3)]-Beta-D-Galactosyl-Beta-D-Glucosyl-(1<->1)-Ceramide Anion; Gm1B; Gd1B; Gt1B; Nicotinamide Adenine Dinucleotide - Reduced.

Genes: G_847__46__1, G_763__46__1, G_11238__46__1, G_2538__46__1, G_92579__46__1, G_57818__46__1, G_8288__46__1, G_9588__46__1, G_4353__46__1, G_7296__46__3, G_1356__46__1, G_2512__46__1, G_2495__46__1, G_94033__46__1, G_1727__46__1, G_51706__46__1, G_51700__46__1, G_55902__46__1, G_84532__46__1, G_3421__46__2, G_3420__46__3, G_3419__46__1, G_3417__46__1, G_3418__46__1, G_211__46__2, G_212__46__1, G_79611__46__1, G_249__46__1, G_231__46__1, G_10327__46__1, G_50__46__1, G_48__46__1, G_132158__46__1, G_2720__46__1, G_5160__46__1, G_5162__46__1, G_5161__46__1, G_593__46__1, G_594__46__1, G_641649__46__1, G_6476__46__1, G_224__46__1, G_217__46__1, G_219__46__1, G_223__46__1, G_501__46__1, G_230__46__1, G_229__46__1, G_226__46__2, G_5211__46__1, G_4967__46__2, G_57571__46__1, G_6319__46__1, G_79966__46__1, G_221__46__1, G_218__46__1, G_222__46__1, G_220__46__1, G_1737__46__1, G_1743__46__1, G_1629__46__1, G_2717__46__1, G_2687__46__1, G_2678__46__1, G_92086__46__1, G_728441__46__1, G_102724197__46__1, G_2686__46__1, G_124975__46__1, G_91227__46__1, G_3030__46__1, G_1962__46__1, G_1892__46__1, G_7389__46__1, G_26275__46__1, G_51478__46__1, G_6646__46__1, G_8435__46__1, G_3988__46__1, G_1056__46__1, G_128__46__1, G_178__46__4, G_771__46__1, G_760__46__1, G_768__46__1, G_23632__46__1, G_765__46__1, G_759__46__1, G_762__46__1, G_766__46__1, G_767__46__1, G_377677__46__1, G_8310__46__1, G_51__46__1, G_59272__46__1, G_4025__46__1, G_7263__46__1, G_1267__46__1, G_1215__46__1, G_1357__46__1, G_1358__46__1, G_57094__46__1, G_93979__46__1, G_7177__46__1, G_64499__46__1, G_23430__46__1, G_54658__46__1, G_1636__46__1, G_9365__46__1, G_6817__46__3, G_761__46__1, G_124__46__1, G_131__46__1, G_130__46__1, G_125__46__1, G_126__46__1, G_127__46__1, G_137872__46__1, G_284273__46__2, G_221223__46__1, G_23491__46__1, G_8824__46__1, G_1066__46__1, G_1208__46__1, G_123688__46__1, G_85007__46__1